One subsystem of HOT1A3_2OrMore_gapfill_model_SEED_model (wosnat/HOT1A3-model), a genome-scale metabolic model of an organism or community that the file does not name: 10 reactions and 17 genes.
The model file names no subsystems; reactions are grouped by the subsystem or pathway that their identifiers have in BiGG, VMH, KEGG or MetaCyc, so a group may be only a fragment of its pathway.

- Isocitrate → Succinate + Glyoxalate in the cytosol_0. isocitrate glyoxylate lyase succinate forming (EC 4.1.3.1), encoded by ACZ81_RS13685.
- NADH + Glyoxalate + H+ → NAD + Glycolate in the cytosol_0. Glycolate:NAD+ oxidoreductase (EC 1.1.1.26, 1.1.1.29, 1.1.99.14), encoded by ACZ81_RS19665.
- 4-Hydroxy-2-oxoglutarate ⇌ Pyruvate + Glyoxalate in the cytosol_0. 4 hydroxy 2 oxoglutarate glyoxylate lyase pyruvate forming (EC 4.1.3.16, 4.1.3.42), encoded by ACZ81_RS11735 or ACZ81_RS11890.
- NAD + Glycerate ⇌ NADH + H+ + Tartronate semialdehyde in the cytosol_0. Glycerate NAD plus oxidoreductase (EC 1.1.1.60), encoded by ACZ81_RS09945.
- Hydroxypyruvate ⇌ Tartronate semialdehyde in the cytosol_0. hydroxypyruvate aldose ketose isomerase (EC 5.3.1.22), encoded by ACZ81_RS01575.
- NADP + Glycerate ⇌ NADPH + H+ + Tartronate semialdehyde in the cytosol_0. Glycerate NADP plus oxidoreductase (EC 1.1.1.60), encoded by ACZ81_RS09945.
- 2 H2O + O2 → 2 H2O2 in the cytosol_0. hydrogen-peroxide:hydrogen-peroxide oxidoreductase (EC 1.11.1.21, 1.11.1.6), encoded by ACZ81_RS16130 or ACZ81_RS11995 or ACZ81_RS02015 or ACZ81_RS16920.
- H2O + 10-Formyltetrahydrofolate → Formate + H+ + Tetrahydrofolate in the cytosol_0. 10-Formyltetrahydrofolate amidohydrolase (EC 3.5.1.10), encoded by ACZ81_RS01760.
- NAD + Glycine + Tetrahydrofolate → NADH + CO2 + NH3 + 5-10-Methylenetetrahydrofolate in the cytosol_0. glycine synthase (EC 1.4.4.2, 1.8.1.4, 2.1.2.10), encoded by ACZ81_RS14460 or ACZ81_RS14645 or ACZ81_RS14470 or ACZ81_RS14465.
- H2O + 2-Phosphoglycolate → Phosphate + Glycolate in the cytosol_0. 2-Phosphoglycolate phosphohydrolase (EC 3.1.3.18), encoded by ACZ81_RS10880 or ACZ81_RS08530.

Genes: ACZ81_RS13685, ACZ81_RS19665, ACZ81_RS09945, ACZ81_RS01575, ACZ81_RS16130, ACZ81_RS11995, ACZ81_RS02015, ACZ81_RS16920, ACZ81_RS14460, ACZ81_RS14645, ACZ81_RS14470, ACZ81_RS14465, ACZ81_RS11735, ACZ81_RS11890, ACZ81_RS01760, ACZ81_RS10880, ACZ81_RS08530

Subsystem: Glyoxylate and dicarboxylate metabolism